One subsystem of AGORA2 Escherichia coli 96 0932, a genome-scale metabolic model of Escherichia coli 96 0932, version 2.01: 16 reactions and 21 genes.

reaction | equation | compartment | EC | gene rule | PMID
3,4-Dihydroxy-2-butanone-4-phosphate synthase | D-ribulose 5-phosphate(2-) -> 3,4-dihydroxy-2-butanone 4-phosphate + Formate + H+ | cytosol | 4.1.99.12 | 1005413.3.3909_6.peg | -
riboflavin synthase | 4-(1-D-Ribitylamino)-5-aminouracil + 3,4-dihydroxy-2-butanone 4-phosphate -> 6,7-Dimethyl-8-(1-D-ribityl)lumazine + 2 H2O + phosphate | cytosol | 2.5.1.9 | 1005413.3.746_8.peg | -
riboflavin synthase | 2 6,7-Dimethyl-8-(1-D-ribityl)lumazine -> 4-(1-D-Ribitylamino)-5-aminouracil + Riboflavin | cytosol | 2.5.1.9 | 1005413.3.2270_10.peg | -
CTP:riboflavin 5-phosphotransferase | CTP + Riboflavin <-> CDP + FMN + H+ | cytosol | - | WP_001459198.1 | -
Acid Phosphatase (FMN) | FMN + H2O -> phosphate + Riboflavin | cytosol | 3.1.3.2 | WP_000985542.1 or WP_000114286.1 | -
Riboflavin Kinase | ATP + Riboflavin -> ADP + FMN + H+ | cytosol | 2.7.1.26 | 1005413.3.248_19_17.peg | -
FMN Adenylyltransferase | ATP + FMN + H+ -> FAD + Diphosphate | cytosol | 2.7.7.2 | 1005413.3.248_19_17.peg | -
FMN reductase | FMN + H+ + NADH -> Reduced FMN + NAD+ | cytosol | 1.5.1.29 | WP_001028095.1 or EC960932_RS10945 | -
diaminohydroxyphosphoribosylaminopryrimidine deaminase (25drapp) | 2,5-Diamino-6-(ribosylamino)-4-(3H)-pyrimidinone 5-phosphate + H2O + H+ -> 5-Amino-6-(5-phosphoribosylamino)uracil + Ammonium | cytosol | 3.5.4.26 | 1005413.3.745_2_5.peg | -
5-amino-6-(5-phosphoribosylamino)uracil reductase | 5-Amino-6-(5-phosphoribosylamino)uracil + H+ + NADPH -> 5-Amino-6-(5-phosphoribitylamino)uracil + NADP+ | cytosol | 1.1.1.193 | 1005413.3.745_2_5.peg | -
pyrimidine phosphatase | 5-Amino-6-(5-phosphoribitylamino)uracil + H2O -> 4-(1-D-Ribitylamino)-5-aminouracil + phosphate | cytosol | 3.1.3.- | WP_001302045.1 | -
Ferroxidase | 4 Fe2+ + 4 H+ + O2 -> 4 Fe3+ + 2 H2O | cytosol | 1.16.3.1 | EC960932_RS19045 | -
GTP cyclohydrolase II | GTP + 3 H2O -> 2,5-Diamino-6-hydroxy-4-(5-phosphoribosylamino)-pyrimidine + Formate + 2 H+ + Diphosphate | cytosol | 3.5.4.25 | 1005413.3.1885.peg | -
diaminohydroxyphosphoribosylaminopyrimidine deaminase | 2,5-Diamino-6-hydroxy-4-(5-phosphoribosylamino)-pyrimidine + H2O + H+ -> 5-Amino-6-(5-phosphoribosylamino)uracil + Ammonium | cytosol | 3.5.4.26 | (EC960932_RS21030 and EC960932_RS21030) or (EC960932_RS07125 or WP_010917852.1) | -
GTP diphosphokinase | ATP + GTP -> AMP + Guanosine 3-diphosphate 5-triphosphate + H+ | cytosol | 2.7.6.5 | EC960932_RS07655 or EC960932_RS03375 or WP_000226815.1 | -
5-Nucleotidase (dTMP) | H2O + NMN -> phosphate + N-Ribosylnicotinamide | cytosol | 3.1.3.35, 3.1.3.5, 3.1.3.89 | EC960932_RS20700 or EC960932_RS01130 | -

Subsystem: Vitamin B2 metabolism